Phosphate and sulfur in Sphingobium amiense NBRC 102518
Subsystem of EMBL GEMs Sphingobium amiense NBRC 102518, a genome-scale metabolic model of Sphingobium amiense NBRC 102518. It holds 3 reactions and 1 gene.
The model file names no subsystems; reactions are grouped by the subsystem or pathway that their identifiers have in BiGG, VMH, KEGG or MetaCyc, so a group may be only a fragment of its pathway.

reaction | equation | compartment | EC | gene rule | PMID
FmnRD dependent monooxygenase  methanesulfonate | Methanesulfonate + O2 + Flavin mononucleotide reduced => Formaldehyde + FMN + H+ + H2O + Sulfite | cytosol | - | WP_066701797.1 | -
FMN dependent monooxygenase  hexanesulfonate | O2 + Flavin mononucleotide reduced + Hexanesulfonate => FMN + H+ + H2O + Sulfite + Hexanal | cytosol | - | WP_066701797.1 | -
FMN dependent monooxygenase  taurine | O2 + Taurine + Flavin mononucleotide reduced => FMN + H+ + H2O + Sulfite + Aminoacetaldehyde | cytosol | - | WP_066701797.1 | -